Organism: Bos taurus
Category: Metabolite Pathway / Metabolic
Propagated by homology from SMP0032135

## Description
A triglyceride (TG, triacylglycerol, TAG, or triacylglyceride) is an ester derived from glycerol and three fatty acids. Triglycerides are the main constituents of body fat in humans and other animals, as well as vegetable fat. They are also present in the blood to enable the bidirectional transference of adipose fat and blood glucose from the liver, and are a major component of human skin oils. (Wikipedia) De novo biosynthesis of triglycerides is also known as the phosphatidic acid pathway, and it is mainly associated with the liver and adipose tissue. All membrane-localized enzymes are coloured dark green in the image. First, dihydroxyacetone phosphate (or glycerone phosphate) from glycolysis is used by the cytosolic enzyme glycerol-3-phosphate dehydrogenase [NAD(+)] to synthesize sn-glycerol 3-phosphate. Second, the mitochondrial outer membrane enzyme glycerol-3-phosphate acyltransferase esterifies an acyl-group to the sn-1 position of sn-glycerol 3-phosphate to form 1-acyl-sn-glycerol 3-phosphate (lysophosphatidic acid or LPA). The next three steps are localized to the endoplasmic reticulum membrane. The enzyme 1-acyl-sn-glycerol-3-phosphate acyltransferase converts LPA into phosphatidic acid (1,2-diacyl-sn-glycerol 3-phosphate) by esterifying an acyl-group to the sn-2 position of the glycerol backbone. Next, magnesium-dependent phosphatidate phosphatase catalyzes the conversion of phosphatidic acid into diacylglycerol. Last, the enzyme diacylglycerol O-acyltransferase synthesizes triacylglycerol from diacylglycerol and a fatty acyl-CoA.

## Proteins
Glycerol-3-phosphate dehydrogenase [NAD(+)], cytoplasmic (GPD1, Q5EA88)

## Metabolites
Anteisoheneicosanoyl-CoA; Coenzyme A; Decanoyl-CoA; DG(10:0/i-14:0/0:0); Dihydroxyacetone phosphate; Glycerol 3-phosphate; Hydrogen Ion; Isotetradecanoyl-CoA; LysoPA(10:0/0:0); NAD; NADH; PA(10:0/i-14:0); Phosphate; TG(10:0/i-14:0/a-21:0); Water

## Reactions among these elements
1. Dihydroxyacetone phosphate + NADH => Glycerol 3-phosphate + NAD; enzyme: Glycerol-3-phosphate dehydrogenase [NAD(+)], cytoplasmic (GPD1)
2. Decanoyl-CoA + Glycerol 3-phosphate => Coenzyme A + LysoPA(10:0/0:0); enzyme: Glycerol-3-phosphate acyltransferase (GNPAT), glycerol-3-phosphate acyltransferase
3. LysoPA(10:0/0:0) + Isotetradecanoyl-CoA => Coenzyme A + PA(10:0/i-14:0); enzyme: 1-Acyl-sn-glycerol-3-phosphate acyltransferase (AGPAT1)
4. PA(10:0/i-14:0) + Water => DG(10:0/i-14:0/0:0) + Phosphate; enzyme: Phosphatidate phosphatase
5. DG(10:0/i-14:0/0:0) + Anteisoheneicosanoyl-CoA => TG(10:0/i-14:0/a-21:0) + Coenzyme A; enzyme: Diacylglycerol O-acyltransferase

## References
PMID 16305752, PMID 16276094, PMID 11860120, PMID 19393038, PMID 11827942, PMID 12077321

Pathway: De Novo Triacylglycerol Biosynthesis TG(10:0/i-14:0/a-21:0) (SMP0158872)